Transport, lysosomal in Mus musculus (part 1 of 2)
Subsystem of Mus musculus (SchroederLabWSU/ecMMU1868-TPS), a genome-scale metabolic model of Mus musculus. It holds 335 reactions and 26 genes.

reaction | equation | compartment | EC | gene rule | PMID
10FTHF5GLUtl: 5-glutamyl-10FTHF transport, lysosomal | 10-Formyltetrahydrofolate-[Glu](5) [cytoplasm] → 10-Formyltetrahydrofolate-[Glu](5) [lysosome] | several | - | - | -
10FTHF6GLUtl: 6-glutamyl-10FTHF transport, lysosomal | 10-Formyltetrahydrofolate-[Glu](6) [cytoplasm] → 10-Formyltetrahydrofolate-[Glu](6) [lysosome] | several | - | - | -
10FTHF7GLUtl: 7-glutamyl-10FTHF transport, lysosomal | 10-Formyltetrahydrofolate-[Glu](7) [cytoplasm] → 10-Formyltetrahydrofolate-[Glu](7) [lysosome] | several | - | - | -
5DHFtl: 5-glutamyl-DHF transport, lysosomal | Pentaglutamyl Folate (Dhf) [cytoplasm] → Pentaglutamyl Folate (Dhf) [lysosome] | several | - | - | -
5THFtl: 5-glutamyl-THF transport, lysosomal | Pentaglutamyl Folate (Thf) [cytoplasm] → Pentaglutamyl Folate (Thf) [lysosome] | several | - | - | -
6DHFtl: 6-glutamyl-DHF transport, lysosomal | Hexaglutamyl Folate (Dhf) [cytoplasm] → Hexaglutamyl Folate (Dhf) [lysosome] | several | - | - | -
6THFtl: 6-glutamyl-THF transport, lysosomal | Hexaglutamyl Folate (Thf) [cytoplasm] → Hexaglutamyl Folate (Thf) [lysosome] | several | - | - | -
7DHFtl: 7-glutamyl-DHF transport, lysosomal | Heptaglutamyl Folate (Dhf) [cytoplasm] → Heptaglutamyl Folate (Dhf) [lysosome] | several | - | - | -
7THFtl: 7-glutamyl-THF transport, lysosomal | Heptaglutamyl Folate (Thf) [cytoplasm] → Heptaglutamyl Folate (Thf) [lysosome] | several | - | - | -
ACGALtly: N-acetyl-galactosamine lysosomal efflux | N-Acetyl-D-Galactosamine [lysosome] → N-Acetyl-D-Galactosamine [cytoplasm] | several | - | - | -
ACGAMtly: N-acetyl-glucosamine lysosomal efflux | N-Acetyl-D-Glucosamine [lysosome] → N-Acetyl-D-Glucosamine [cytoplasm] | several | - | - | -
ATPasel_1_EXP_1: V-Type ATPase, H+ Transporting, Lysosomal | ATP [cytoplasm] + H2O [cytoplasm] → ADP [cytoplasm] + H+ [lysosome] + Orthophosphate [cytoplasm] | several | - | Atp6v0a4 and Atp6v0b and Atp6v0c and Atp6v0e and Atp6v0d2 | -
ATPasel_1_EXP_10: V-Type ATPase, H+ Transporting, Lysosomal | ATP [cytoplasm] + H2O [cytoplasm] → ADP [cytoplasm] + H+ [lysosome] + Orthophosphate [cytoplasm] | several | - | Atp6v0b and Atp6v0c and Atp6v0e and Atp6v0a4 and Atp6v0d1 | -
ATPasel_1_EXP_100: V-Type ATPase, H+ Transporting, Lysosomal | ATP [cytoplasm] + H2O [cytoplasm] → ADP [cytoplasm] + H+ [lysosome] + Orthophosphate [cytoplasm] | several | - | Atp6v1d and Atp6v1h and Atp6v1f and Atp6v1e1 and Atp6v1a and Atp6v1g1 and Atp6v1c1 and Atp6v1b2 | -
ATPasel_1_EXP_101: V-Type ATPase, H+ Transporting, Lysosomal | ATP [cytoplasm] + H2O [cytoplasm] → ADP [cytoplasm] + H+ [lysosome] + Orthophosphate [cytoplasm] | several | - | Atp6v1d and Atp6v1h and Atp6v1f and Atp6v1g2 and Atp6v1e1 and Atp6v1c1 and Atp6v1a and Atp6v1b2 | -
ATPasel_1_EXP_102: V-Type ATPase, H+ Transporting, Lysosomal | ATP [cytoplasm] + H2O [cytoplasm] → ADP [cytoplasm] + H+ [lysosome] + Orthophosphate [cytoplasm] | several | - | Atp6v1d and Atp6v1f and Atp6v1g3 and Atp6v1c1 and Atp6v1a and Atp6v1e2 and Atp6v1h and Atp6v1b2 | -
ATPasel_1_EXP_103: V-Type ATPase, H+ Transporting, Lysosomal | ATP [cytoplasm] + H2O [cytoplasm] → ADP [cytoplasm] + H+ [lysosome] + Orthophosphate [cytoplasm] | several | - | Atp6v1d and Atp6v1h and Atp6v1f and Atp6v1g3 and Atp6v1e1 and Atp6v1a and Atp6v1c1 and Atp6v1b2 | -
ATPasel_1_EXP_104: V-Type ATPase, H+ Transporting, Lysosomal | ATP [cytoplasm] + H2O [cytoplasm] → ADP [cytoplasm] + H+ [lysosome] + Orthophosphate [cytoplasm] | several | - | Atp6v1d and Atp6v1f and Atp6v1g2 and Atp6v1c2 and Atp6v1a and Atp6v1e2 and Atp6v1h and Atp6v1b2 | -
ATPasel_1_EXP_105: V-Type ATPase, H+ Transporting, Lysosomal | ATP [cytoplasm] + H2O [cytoplasm] → ADP [cytoplasm] + H+ [lysosome] + Orthophosphate [cytoplasm] | several | - | Atp6v1d and Atp6v1f and Atp6v1g3 and Atp6v1e2 and Atp6v1h and Atp6v1a and Atp6v1b2 and Atp6v1c1 | -
ATPasel_1_EXP_106: V-Type ATPase, H+ Transporting, Lysosomal | ATP [cytoplasm] + H2O [cytoplasm] → ADP [cytoplasm] + H+ [lysosome] + Orthophosphate [cytoplasm] | several | - | Atp6v1d and Atp6v1f and Atp6v1g2 and Atp6v1e1 and Atp6v1a and Atp6v1h and Atp6v1b2 and Atp6v1c1 | -
ATPasel_1_EXP_107: V-Type ATPase, H+ Transporting, Lysosomal | ATP [cytoplasm] + H2O [cytoplasm] → ADP [cytoplasm] + H+ [lysosome] + Orthophosphate [cytoplasm] | several | - | Atp6v1d and Atp6v1f and Atp6v1g2 and Atp6v1b1 and Atp6v1e1 and Atp6v1a and Atp6v1h and Atp6v1c1 | -
ATPasel_1_EXP_108: V-Type ATPase, H+ Transporting, Lysosomal | ATP [cytoplasm] + H2O [cytoplasm] → ADP [cytoplasm] + H+ [lysosome] + Orthophosphate [cytoplasm] | several | - | Atp6v1d and Atp6v1f and Atp6v1h and Atp6v1c2 and Atp6v1a and Atp6v1e2 and Atp6v1g1 and Atp6v1b2 | -
ATPasel_1_EXP_109: V-Type ATPase, H+ Transporting, Lysosomal | ATP [cytoplasm] + H2O [cytoplasm] → ADP [cytoplasm] + H+ [lysosome] + Orthophosphate [cytoplasm] | several | - | Atp6v1d and Atp6v1f and Atp6v1g3 and Atp6v1c1 and Atp6v1b1 and Atp6v1a and Atp6v1e2 and Atp6v1h | -
ATPasel_1_EXP_11: V-Type ATPase, H+ Transporting, Lysosomal | ATP [cytoplasm] + H2O [cytoplasm] → ADP [cytoplasm] + H+ [lysosome] + Orthophosphate [cytoplasm] | several | - | Atp6v0b and Atp6v0c and Atp6v0e and Atp6v0d2 and Atp6v0a2 | -
ATPasel_1_EXP_110: V-Type ATPase, H+ Transporting, Lysosomal | ATP [cytoplasm] + H2O [cytoplasm] → ADP [cytoplasm] + H+ [lysosome] + Orthophosphate [cytoplasm] | several | - | Atp6v1d and Atp6v1f and Atp6v1g3 and Atp6v1a and Atp6v1e2 and Atp6v1h and Atp6v1c1 and Atp6v1b2 | -
ATPasel_1_EXP_111: V-Type ATPase, H+ Transporting, Lysosomal | ATP [cytoplasm] + H2O [cytoplasm] → ADP [cytoplasm] + H+ [lysosome] + Orthophosphate [cytoplasm] | several | - | Atp6v1d and Atp6v1f and Atp6v1g3 and Atp6v1e1 and Atp6v1c1 and Atp6v1b1 and Atp6v1a and Atp6v1h | -
ATPasel_1_EXP_112: V-Type ATPase, H+ Transporting, Lysosomal | ATP [cytoplasm] + H2O [cytoplasm] → ADP [cytoplasm] + H+ [lysosome] + Orthophosphate [cytoplasm] | several | - | Atp6v1d and Atp6v1h and Atp6v1f and Atp6v1g3 and Atp6v1e1 and Atp6v1c2 and Atp6v1b1 and Atp6v1a | -
ATPasel_1_EXP_113: V-Type ATPase, H+ Transporting, Lysosomal | ATP [cytoplasm] + H2O [cytoplasm] → ADP [cytoplasm] + H+ [lysosome] + Orthophosphate [cytoplasm] | several | - | Atp6v1d and Atp6v1f and Atp6v1h and Atp6v1g3 and Atp6v1e1 and Atp6v1a and Atp6v1c1 and Atp6v1b2 | -
ATPasel_1_EXP_114: V-Type ATPase, H+ Transporting, Lysosomal | ATP [cytoplasm] + H2O [cytoplasm] → ADP [cytoplasm] + H+ [lysosome] + Orthophosphate [cytoplasm] | several | - | Atp6v1d and Atp6v1f and Atp6v1h and Atp6v1b1 and Atp6v1a and Atp6v1e2 and Atp6v1g1 and Atp6v1c1 | -
ATPasel_1_EXP_115: V-Type ATPase, H+ Transporting, Lysosomal | ATP [cytoplasm] + H2O [cytoplasm] → ADP [cytoplasm] + H+ [lysosome] + Orthophosphate [cytoplasm] | several | - | Atp6v1d and Atp6v1f and Atp6v1h and Atp6v1g3 and Atp6v1e1 and Atp6v1c1 and Atp6v1a and Atp6v1b2 | -
ATPasel_1_EXP_116: V-Type ATPase, H+ Transporting, Lysosomal | ATP [cytoplasm] + H2O [cytoplasm] → ADP [cytoplasm] + H+ [lysosome] + Orthophosphate [cytoplasm] | several | - | Atp6v1d and Atp6v1f and Atp6v1e1 and Atp6v1c2 and Atp6v1g2 and Atp6v1a and Atp6v1h and Atp6v1b2 | -
ATPasel_1_EXP_117: V-Type ATPase, H+ Transporting, Lysosomal | ATP [cytoplasm] + H2O [cytoplasm] → ADP [cytoplasm] + H+ [lysosome] + Orthophosphate [cytoplasm] | several | - | Atp6v1d and Atp6v1f and Atp6v1c1 and Atp6v1g2 and Atp6v1b1 and Atp6v1a and Atp6v1e2 and Atp6v1h | -
ATPasel_1_EXP_118: V-Type ATPase, H+ Transporting, Lysosomal | ATP [cytoplasm] + H2O [cytoplasm] → ADP [cytoplasm] + H+ [lysosome] + Orthophosphate [cytoplasm] | several | - | Atp6v1d and Atp6v1h and Atp6v1f and Atp6v1g3 and Atp6v1c2 and Atp6v1e2 and Atp6v1a and Atp6v1b2 | -
ATPasel_1_EXP_119: V-Type ATPase, H+ Transporting, Lysosomal | ATP [cytoplasm] + H2O [cytoplasm] → ADP [cytoplasm] + H+ [lysosome] + Orthophosphate [cytoplasm] | several | - | Atp6v1d and Atp6v1f and Atp6v1h and Atp6v1e1 and Atp6v1c2 and Atp6v1b1 and Atp6v1a and Atp6v1g3 | -
ATPasel_1_EXP_12: V-Type ATPase, H+ Transporting, Lysosomal | ATP [cytoplasm] + H2O [cytoplasm] → ADP [cytoplasm] + H+ [lysosome] + Orthophosphate [cytoplasm] | several | - | Atp6v0b and Atp6v0c and Atp6v0e and Atp6v0d1 and Atp6v0a4 and Atp6v1d and Atp6v1f and Atp6v1e1 and Atp6v1c2 and Atp6v1a and Atp6v1h and Atp6v1g1 and Atp6v1b2 | -
ATPasel_1_EXP_120: V-Type ATPase, H+ Transporting, Lysosomal | ATP [cytoplasm] + H2O [cytoplasm] → ADP [cytoplasm] + H+ [lysosome] + Orthophosphate [cytoplasm] | several | - | Atp6v1d and Atp6v1h and Atp6v1f and Atp6v1e1 and Atp6v1c2 and Atp6v1b1 and Atp6v1a and Atp6v1g1 | -
ATPasel_1_EXP_121: V-Type ATPase, H+ Transporting, Lysosomal | ATP [cytoplasm] + H2O [cytoplasm] → ADP [cytoplasm] + H+ [lysosome] + Orthophosphate [cytoplasm] | several | - | Atp6v1d and Atp6v1f and Atp6v1c1 and Atp6v1a and Atp6v1e2 and Atp6v1h and Atp6v1g3 and Atp6v1b2 | -
ATPasel_1_EXP_122: V-Type ATPase, H+ Transporting, Lysosomal | ATP [cytoplasm] + H2O [cytoplasm] → ADP [cytoplasm] + H+ [lysosome] + Orthophosphate [cytoplasm] | several | - | Atp6v1d and Atp6v1f and Atp6v1e1 and Atp6v1a and Atp6v1h and Atp6v1g1 and Atp6v1c1 and Atp6v1b2 | -
ATPasel_1_EXP_123: V-Type ATPase, H+ Transporting, Lysosomal | ATP [cytoplasm] + H2O [cytoplasm] → ADP [cytoplasm] + H+ [lysosome] + Orthophosphate [cytoplasm] | several | - | Atp6v1d and Atp6v1h and Atp6v1f and Atp6v1g2 and Atp6v1e1 and Atp6v1b1 and Atp6v1a and Atp6v1c1 | -
ATPasel_1_EXP_124: V-Type ATPase, H+ Transporting, Lysosomal | ATP [cytoplasm] + H2O [cytoplasm] → ADP [cytoplasm] + H+ [lysosome] + Orthophosphate [cytoplasm] | several | - | Atp6v1d and Atp6v1f and Atp6v1g2 and Atp6v1h and Atp6v1e1 and Atp6v1c2 and Atp6v1b1 and Atp6v1a | -
ATPasel_1_EXP_125: V-Type ATPase, H+ Transporting, Lysosomal | ATP [cytoplasm] + H2O [cytoplasm] → ADP [cytoplasm] + H+ [lysosome] + Orthophosphate [cytoplasm] | several | - | Atp6v1d and Atp6v1f and Atp6v1c1 and Atp6v1a and Atp6v1e2 and Atp6v1h and Atp6v1g1 and Atp6v1b2 | -
ATPasel_1_EXP_126: V-Type ATPase, H+ Transporting, Lysosomal | ATP [cytoplasm] + H2O [cytoplasm] → ADP [cytoplasm] + H+ [lysosome] + Orthophosphate [cytoplasm] | several | - | Atp6v1d and Atp6v1f and Atp6v1b1 and Atp6v1a and Atp6v1e2 and Atp6v1h and Atp6v1g1 and Atp6v1c1 | -
ATPasel_1_EXP_127: V-Type ATPase, H+ Transporting, Lysosomal | ATP [cytoplasm] + H2O [cytoplasm] → ADP [cytoplasm] + H+ [lysosome] + Orthophosphate [cytoplasm] | several | - | Atp6v1d and Atp6v1f and Atp6v1g2 and Atp6v1e2 and Atp6v1h and Atp6v1c1 and Atp6v1a and Atp6v1b2 | -
ATPasel_1_EXP_128: V-Type ATPase, H+ Transporting, Lysosomal | ATP [cytoplasm] + H2O [cytoplasm] → ADP [cytoplasm] + H+ [lysosome] + Orthophosphate [cytoplasm] | several | - | Atp6v1d and Atp6v1h and Atp6v1f and Atp6v1e1 and Atp6v1c2 and Atp6v1g2 and Atp6v1b1 and Atp6v1a | -
ATPasel_1_EXP_129: V-Type ATPase, H+ Transporting, Lysosomal | ATP [cytoplasm] + H2O [cytoplasm] → ADP [cytoplasm] + H+ [lysosome] + Orthophosphate [cytoplasm] | several | - | Atp6v1d and Atp6v1h and Atp6v1f and Atp6v1e2 and Atp6v1g3 and Atp6v1c1 and Atp6v1a and Atp6v1b2 | -
ATPasel_1_EXP_13: V-Type ATPase, H+ Transporting, Lysosomal | ATP [cytoplasm] + H2O [cytoplasm] → ADP [cytoplasm] + H+ [lysosome] + Orthophosphate [cytoplasm] | several | - | Atp6v1d and Atp6v1f and Atp6v1g3 and Atp6v1c2 and Atp6v1b1 and Atp6v1e2 and Atp6v1h and Atp6v1a | -
ATPasel_1_EXP_130: V-Type ATPase, H+ Transporting, Lysosomal | ATP [cytoplasm] + H2O [cytoplasm] → ADP [cytoplasm] + H+ [lysosome] + Orthophosphate [cytoplasm] | several | - | Atp6v1d and Atp6v1f and Atp6v1e1 and Atp6v1b1 and Atp6v1a and Atp6v1h and Atp6v1g3 and Atp6v1c1 | -
ATPasel_1_EXP_131: V-Type ATPase, H+ Transporting, Lysosomal | ATP [cytoplasm] + H2O [cytoplasm] → ADP [cytoplasm] + H+ [lysosome] + Orthophosphate [cytoplasm] | several | - | Atp6v1d and Atp6v1h and Atp6v1f and Atp6v1c1 and Atp6v1a and Atp6v1e2 and Atp6v1g1 and Atp6v1b2 | -
ATPasel_1_EXP_132: V-Type ATPase, H+ Transporting, Lysosomal | ATP [cytoplasm] + H2O [cytoplasm] → ADP [cytoplasm] + H+ [lysosome] + Orthophosphate [cytoplasm] | several | - | Atp6v1d and Atp6v1f and Atp6v1g1 and Atp6v1h and Atp6v1e1 and Atp6v1c1 and Atp6v1a and Atp6v1b2 | -
ATPasel_1_EXP_133: V-Type ATPase, H+ Transporting, Lysosomal | ATP [cytoplasm] + H2O [cytoplasm] → ADP [cytoplasm] + H+ [lysosome] + Orthophosphate [cytoplasm] | several | - | Atp6v1d and Atp6v1h and Atp6v1f and Atp6v1e1 and Atp6v1c1 and Atp6v1g2 and Atp6v1b1 and Atp6v1a | -
ATPasel_1_EXP_134: V-Type ATPase, H+ Transporting, Lysosomal | ATP [cytoplasm] + H2O [cytoplasm] → ADP [cytoplasm] + H+ [lysosome] + Orthophosphate [cytoplasm] | several | - | Atp6v1d and Atp6v1f and Atp6v1g3 and Atp6v1b1 and Atp6v1a and Atp6v1e2 and Atp6v1h and Atp6v1c1 | -
ATPasel_1_EXP_135: V-Type ATPase, H+ Transporting, Lysosomal | ATP [cytoplasm] + H2O [cytoplasm] → ADP [cytoplasm] + H+ [lysosome] + Orthophosphate [cytoplasm] | several | - | Atp6v1d and Atp6v1f and Atp6v1g3 and Atp6v1e1 and Atp6v1c2 and Atp6v1a and Atp6v1h and Atp6v1b2 | -
ATPasel_1_EXP_136: V-Type ATPase, H+ Transporting, Lysosomal | ATP [cytoplasm] + H2O [cytoplasm] → ADP [cytoplasm] + H+ [lysosome] + Orthophosphate [cytoplasm] | several | - | Atp6v1d and Atp6v1f and Atp6v1g2 and Atp6v1a and Atp6v1e2 and Atp6v1h and Atp6v1c1 and Atp6v1b2 | -
ATPasel_1_EXP_137: V-Type ATPase, H+ Transporting, Lysosomal | ATP [cytoplasm] + H2O [cytoplasm] → ADP [cytoplasm] + H+ [lysosome] + Orthophosphate [cytoplasm] | several | - | Atp6v1d and Atp6v1f and Atp6v1g2 and Atp6v1c2 and Atp6v1e2 and Atp6v1h and Atp6v1a and Atp6v1b2 | -
ATPasel_1_EXP_138: V-Type ATPase, H+ Transporting, Lysosomal | ATP [cytoplasm] + H2O [cytoplasm] → ADP [cytoplasm] + H+ [lysosome] + Orthophosphate [cytoplasm] | several | - | Atp6v1d and Atp6v1f and Atp6v1h and Atp6v1c1 and Atp6v1b1 and Atp6v1a and Atp6v1e2 and Atp6v1g1 | -
ATPasel_1_EXP_139: V-Type ATPase, H+ Transporting, Lysosomal | ATP [cytoplasm] + H2O [cytoplasm] → ADP [cytoplasm] + H+ [lysosome] + Orthophosphate [cytoplasm] | several | - | Atp6v1d and Atp6v1h and Atp6v1f and Atp6v1e1 and Atp6v1c2 and Atp6v1a and Atp6v1g3 and Atp6v1b2 | -
ATPasel_1_EXP_14: V-Type ATPase, H+ Transporting, Lysosomal | ATP [cytoplasm] + H2O [cytoplasm] → ADP [cytoplasm] + H+ [lysosome] + Orthophosphate [cytoplasm] | several | - | Atp6v1d and Atp6v1h and Atp6v1f and Atp6v1g2 and Atp6v1e2 and Atp6v1a and Atp6v1b2 and Atp6v1c1 | -
ATPasel_1_EXP_140: V-Type ATPase, H+ Transporting, Lysosomal | ATP [cytoplasm] + H2O [cytoplasm] → ADP [cytoplasm] + H+ [lysosome] + Orthophosphate [cytoplasm] | several | - | Atp6v1d and Atp6v1h and Atp6v1f and Atp6v1c2 and Atp6v1g2 and Atp6v1b1 and Atp6v1e2 and Atp6v1a | -
ATPasel_1_EXP_141: V-Type ATPase, H+ Transporting, Lysosomal | ATP [cytoplasm] + H2O [cytoplasm] → ADP [cytoplasm] + H+ [lysosome] + Orthophosphate [cytoplasm] | several | - | Atp6v1d and Atp6v1f and Atp6v1g2 and Atp6v1c2 and Atp6v1b1 and Atp6v1a and Atp6v1e2 and Atp6v1h | -
ATPasel_1_EXP_142: V-Type ATPase, H+ Transporting, Lysosomal | ATP [cytoplasm] + H2O [cytoplasm] → ADP [cytoplasm] + H+ [lysosome] + Orthophosphate [cytoplasm] | several | - | Atp6v1d and Atp6v1f and Atp6v1h and Atp6v1e1 and Atp6v1c2 and Atp6v1a and Atp6v1g1 and Atp6v1b2 | -
ATPasel_1_EXP_143: V-Type ATPase, H+ Transporting, Lysosomal | ATP [cytoplasm] + H2O [cytoplasm] → ADP [cytoplasm] + H+ [lysosome] + Orthophosphate [cytoplasm] | several | - | Atp6v1d and Atp6v1f and Atp6v1c2 and Atp6v1g2 and Atp6v1b1 and Atp6v1a and Atp6v1e2 and Atp6v1h | -
ATPasel_1_EXP_144: V-Type ATPase, H+ Transporting, Lysosomal | ATP [cytoplasm] + H2O [cytoplasm] → ADP [cytoplasm] + H+ [lysosome] + Orthophosphate [cytoplasm] | several | - | Atp6v1d and Atp6v1h and Atp6v1f and Atp6v1c2 and Atp6v1g2 and Atp6v1e2 and Atp6v1a and Atp6v1b2 | -
ATPasel_1_EXP_145: V-Type ATPase, H+ Transporting, Lysosomal | ATP [cytoplasm] + H2O [cytoplasm] → ADP [cytoplasm] + H+ [lysosome] + Orthophosphate [cytoplasm] | several | - | Atp6v1d and Atp6v1f and Atp6v1b1 and Atp6v1e2 and Atp6v1g3 and Atp6v1h and Atp6v1c1 and Atp6v1a | -
ATPasel_1_EXP_146: V-Type ATPase, H+ Transporting, Lysosomal | ATP [cytoplasm] + H2O [cytoplasm] → ADP [cytoplasm] + H+ [lysosome] + Orthophosphate [cytoplasm] | several | - | Atp6v1d and Atp6v1f and Atp6v1h and Atp6v1e1 and Atp6v1c2 and Atp6v1g2 and Atp6v1a and Atp6v1b2 | -
ATPasel_1_EXP_147: V-Type ATPase, H+ Transporting, Lysosomal | ATP [cytoplasm] + H2O [cytoplasm] → ADP [cytoplasm] + H+ [lysosome] + Orthophosphate [cytoplasm] | several | - | Atp6v1d and Atp6v1f and Atp6v1g2 and Atp6v1e1 and Atp6v1c2 and Atp6v1b1 and Atp6v1a and Atp6v1h | -
ATPasel_1_EXP_148: V-Type ATPase, H+ Transporting, Lysosomal | ATP [cytoplasm] + H2O [cytoplasm] → ADP [cytoplasm] + H+ [lysosome] + Orthophosphate [cytoplasm] | several | - | Atp6v1d and Atp6v1h and Atp6v1f and Atp6v1e1 and Atp6v1c1 and Atp6v1g2 and Atp6v1a and Atp6v1b2 | -
ATPasel_1_EXP_149: V-Type ATPase, H+ Transporting, Lysosomal | ATP [cytoplasm] + H2O [cytoplasm] → ADP [cytoplasm] + H+ [lysosome] + Orthophosphate [cytoplasm] | several | - | Atp6v1d and Atp6v1f and Atp6v1h and Atp6v1a and Atp6v1e2 and Atp6v1g1 and Atp6v1c1 and Atp6v1b2 | -
ATPasel_1_EXP_15: V-Type ATPase, H+ Transporting, Lysosomal | ATP [cytoplasm] + H2O [cytoplasm] → ADP [cytoplasm] + H+ [lysosome] + Orthophosphate [cytoplasm] | several | - | Atp6v1d and Atp6v1f and Atp6v1c2 and Atp6v1g2 and Atp6v1a and Atp6v1e2 and Atp6v1h and Atp6v1b2 | -
ATPasel_1_EXP_150: V-Type ATPase, H+ Transporting, Lysosomal | ATP [cytoplasm] + H2O [cytoplasm] → ADP [cytoplasm] + H+ [lysosome] + Orthophosphate [cytoplasm] | several | - | Atp6v1d and Atp6v1f and Atp6v1c1 and Atp6v1b1 and Atp6v1a and Atp6v1e2 and Atp6v1h and Atp6v1g3 | -
ATPasel_1_EXP_151: V-Type ATPase, H+ Transporting, Lysosomal | ATP [cytoplasm] + H2O [cytoplasm] → ADP [cytoplasm] + H+ [lysosome] + Orthophosphate [cytoplasm] | several | - | Atp6v1d and Atp6v1f and Atp6v1g2 and Atp6v1e1 and Atp6v1c2 and Atp6v1a and Atp6v1h and Atp6v1b2 | -
ATPasel_1_EXP_152: V-Type ATPase, H+ Transporting, Lysosomal | ATP [cytoplasm] + H2O [cytoplasm] → ADP [cytoplasm] + H+ [lysosome] + Orthophosphate [cytoplasm] | several | - | Atp6v1d and Atp6v1f and Atp6v1h and Atp6v1c1 and Atp6v1a and Atp6v1e2 and Atp6v1g1 and Atp6v1b2 | -
ATPasel_1_EXP_153: V-Type ATPase, H+ Transporting, Lysosomal | ATP [cytoplasm] + H2O [cytoplasm] → ADP [cytoplasm] + H+ [lysosome] + Orthophosphate [cytoplasm] | several | - | Atp6v1d and Atp6v1f and Atp6v1g3 and Atp6v1c2 and Atp6v1e2 and Atp6v1h and Atp6v1a and Atp6v1b2 | -
ATPasel_1_EXP_154: V-Type ATPase, H+ Transporting, Lysosomal | ATP [cytoplasm] + H2O [cytoplasm] → ADP [cytoplasm] + H+ [lysosome] + Orthophosphate [cytoplasm] | several | - | Atp6v1d and Atp6v1f and Atp6v1c1 and Atp6v1b1 and Atp6v1a and Atp6v1e2 and Atp6v1h and Atp6v1g1 | -
ATPasel_1_EXP_155: V-Type ATPase, H+ Transporting, Lysosomal | ATP [cytoplasm] + H2O [cytoplasm] → ADP [cytoplasm] + H+ [lysosome] + Orthophosphate [cytoplasm] | several | - | Atp6v1d and Atp6v1f and Atp6v1e1 and Atp6v1c1 and Atp6v1b1 and Atp6v1a and Atp6v1h and Atp6v1g1 | -
ATPasel_1_EXP_156: V-Type ATPase, H+ Transporting, Lysosomal | ATP [cytoplasm] + H2O [cytoplasm] → ADP [cytoplasm] + H+ [lysosome] + Orthophosphate [cytoplasm] | several | - | Atp6v1d and Atp6v1h and Atp6v1f and Atp6v1g2 and Atp6v1e1 and Atp6v1c2 and Atp6v1b1 and Atp6v1a | -
ATPasel_1_EXP_157: V-Type ATPase, H+ Transporting, Lysosomal | ATP [cytoplasm] + H2O [cytoplasm] → ADP [cytoplasm] + H+ [lysosome] + Orthophosphate [cytoplasm] | several | - | Atp6v1d and Atp6v1f and Atp6v1c2 and Atp6v1b1 and Atp6v1a and Atp6v1e2 and Atp6v1h and Atp6v1g1 | -
ATPasel_1_EXP_158: V-Type ATPase, H+ Transporting, Lysosomal | ATP [cytoplasm] + H2O [cytoplasm] → ADP [cytoplasm] + H+ [lysosome] + Orthophosphate [cytoplasm] | several | - | Atp6v1d and Atp6v1f and Atp6v1g3 and Atp6v1e1 and Atp6v1c2 and Atp6v1b1 and Atp6v1a and Atp6v1h | -
ATPasel_1_EXP_159: V-Type ATPase, H+ Transporting, Lysosomal | ATP [cytoplasm] + H2O [cytoplasm] → ADP [cytoplasm] + H+ [lysosome] + Orthophosphate [cytoplasm] | several | - | Atp6v1d and Atp6v1h and Atp6v1f and Atp6v1e1 and Atp6v1g2 and Atp6v1a and Atp6v1c1 and Atp6v1b2 | -
ATPasel_1_EXP_16: V-Type ATPase, H+ Transporting, Lysosomal | ATP [cytoplasm] + H2O [cytoplasm] → ADP [cytoplasm] + H+ [lysosome] + Orthophosphate [cytoplasm] | several | - | Atp6v1d and Atp6v1f and Atp6v1g2 and Atp6v1h and Atp6v1e1 and Atp6v1c1 and Atp6v1a and Atp6v1b2 | -
ATPasel_1_EXP_160: V-Type ATPase, H+ Transporting, Lysosomal | ATP [cytoplasm] + H2O [cytoplasm] → ADP [cytoplasm] + H+ [lysosome] + Orthophosphate [cytoplasm] | several | - | Atp6v1d and Atp6v1h and Atp6v1f and Atp6v1b1 and Atp6v1e2 and Atp6v1g3 and Atp6v1a and Atp6v1c1 | -
ATPasel_1_EXP_161: V-Type ATPase, H+ Transporting, Lysosomal | ATP [cytoplasm] + H2O [cytoplasm] → ADP [cytoplasm] + H+ [lysosome] + Orthophosphate [cytoplasm] | several | - | Atp6v1d and Atp6v1h and Atp6v1f and Atp6v1c2 and Atp6v1b1 and Atp6v1e2 and Atp6v1g3 and Atp6v1a | -
ATPasel_1_EXP_162: V-Type ATPase, H+ Transporting, Lysosomal | ATP [cytoplasm] + H2O [cytoplasm] → ADP [cytoplasm] + H+ [lysosome] + Orthophosphate [cytoplasm] | several | - | Atp6v1d and Atp6v1h and Atp6v1f and Atp6v1g3 and Atp6v1b1 and Atp6v1e2 and Atp6v1a and Atp6v1c1 | -
ATPasel_1_EXP_163: V-Type ATPase, H+ Transporting, Lysosomal | ATP [cytoplasm] + H2O [cytoplasm] → ADP [cytoplasm] + H+ [lysosome] + Orthophosphate [cytoplasm] | several | - | Atp6v1d and Atp6v1f and Atp6v1a and Atp6v1e2 and Atp6v1h and Atp6v1g3 and Atp6v1c1 and Atp6v1b2 | -
ATPasel_1_EXP_164: V-Type ATPase, H+ Transporting, Lysosomal | ATP [cytoplasm] + H2O [cytoplasm] → ADP [cytoplasm] + H+ [lysosome] + Orthophosphate [cytoplasm] | several | - | Atp6v1d and Atp6v1f and Atp6v1g2 and Atp6v1c1 and Atp6v1b1 and Atp6v1a and Atp6v1e2 and Atp6v1h | -
ATPasel_1_EXP_165: V-Type ATPase, H+ Transporting, Lysosomal | ATP [cytoplasm] + H2O [cytoplasm] → ADP [cytoplasm] + H+ [lysosome] + Orthophosphate [cytoplasm] | several | - | Atp6v1d and Atp6v1h and Atp6v1f and Atp6v1e1 and Atp6v1c2 and Atp6v1b1 and Atp6v1a and Atp6v1g3 | -
ATPasel_1_EXP_166: V-Type ATPase, H+ Transporting, Lysosomal | ATP [cytoplasm] + H2O [cytoplasm] → ADP [cytoplasm] + H+ [lysosome] + Orthophosphate [cytoplasm] | several | - | Atp6v1d and Atp6v1h and Atp6v1f and Atp6v1e1 and Atp6v1b1 and Atp6v1a and Atp6v1g1 and Atp6v1c1 | -
ATPasel_1_EXP_167: V-Type ATPase, H+ Transporting, Lysosomal | ATP [cytoplasm] + H2O [cytoplasm] → ADP [cytoplasm] + H+ [lysosome] + Orthophosphate [cytoplasm] | several | - | Atp6v1d and Atp6v1h and Atp6v1f and Atp6v1e1 and Atp6v1a and Atp6v1g3 and Atp6v1c1 and Atp6v1b2 | -
ATPasel_1_EXP_168: V-Type ATPase, H+ Transporting, Lysosomal | ATP [cytoplasm] + H2O [cytoplasm] → ADP [cytoplasm] + H+ [lysosome] + Orthophosphate [cytoplasm] | several | - | Atp6v1d and Atp6v1f and Atp6v1h and Atp6v1e1 and Atp6v1c2 and Atp6v1b1 and Atp6v1a and Atp6v1g1 | -
ATPasel_1_EXP_169: V-Type ATPase, H+ Transporting, Lysosomal | ATP [cytoplasm] + H2O [cytoplasm] → ADP [cytoplasm] + H+ [lysosome] + Orthophosphate [cytoplasm] | several | - | Atp6v1d and Atp6v1f and Atp6v1b1 and Atp6v1a and Atp6v1e2 and Atp6v1h and Atp6v1g3 and Atp6v1c1 | -
ATPasel_1_EXP_17: V-Type ATPase, H+ Transporting, Lysosomal | ATP [cytoplasm] + H2O [cytoplasm] → ADP [cytoplasm] + H+ [lysosome] + Orthophosphate [cytoplasm] | several | - | Atp6v1d and Atp6v1h and Atp6v1f and Atp6v1g2 and Atp6v1e1 and Atp6v1a and Atp6v1c1 and Atp6v1b2 | -
ATPasel_1_EXP_170: V-Type ATPase, H+ Transporting, Lysosomal | ATP [cytoplasm] + H2O [cytoplasm] → ADP [cytoplasm] + H+ [lysosome] + Orthophosphate [cytoplasm] | several | - | Atp6v1d and Atp6v1f and Atp6v1c2 and Atp6v1b1 and Atp6v1a and Atp6v1e2 and Atp6v1h and Atp6v1g3 | -
ATPasel_1_EXP_171: V-Type ATPase, H+ Transporting, Lysosomal | ATP [cytoplasm] + H2O [cytoplasm] → ADP [cytoplasm] + H+ [lysosome] + Orthophosphate [cytoplasm] | several | - | Atp6v1d and Atp6v1h and Atp6v1f and Atp6v1g3 and Atp6v1e1 and Atp6v1c1 and Atp6v1b1 and Atp6v1a | -
ATPasel_1_EXP_172: V-Type ATPase, H+ Transporting, Lysosomal | ATP [cytoplasm] + H2O [cytoplasm] → ADP [cytoplasm] + H+ [lysosome] + Orthophosphate [cytoplasm] | several | - | Atp6v1d and Atp6v1h and Atp6v1f and Atp6v1g2 and Atp6v1e1 and Atp6v1c2 and Atp6v1a and Atp6v1b2 | -
ATPasel_1_EXP_173: V-Type ATPase, H+ Transporting, Lysosomal | ATP [cytoplasm] + H2O [cytoplasm] → ADP [cytoplasm] + H+ [lysosome] + Orthophosphate [cytoplasm] | several | - | Atp6v1d and Atp6v1f and Atp6v1b1 and Atp6v1g3 and Atp6v1h and Atp6v1e1 and Atp6v1c1 and Atp6v1a | -
ATPasel_1_EXP_18: V-Type ATPase, H+ Transporting, Lysosomal | ATP [cytoplasm] + H2O [cytoplasm] → ADP [cytoplasm] + H+ [lysosome] + Orthophosphate [cytoplasm] | several | - | Atp6v1d and Atp6v1h and Atp6v1f and Atp6v1g3 and Atp6v1e1 and Atp6v1b1 and Atp6v1a and Atp6v1c1 | -
ATPasel_1_EXP_19: V-Type ATPase, H+ Transporting, Lysosomal | ATP [cytoplasm] + H2O [cytoplasm] → ADP [cytoplasm] + H+ [lysosome] + Orthophosphate [cytoplasm] | several | - | Atp6v1d and Atp6v1f and Atp6v1c2 and Atp6v1e2 and Atp6v1g3 and Atp6v1h and Atp6v1a and Atp6v1b2 | -
ATPasel_1_EXP_2: V-Type ATPase, H+ Transporting, Lysosomal | ATP [cytoplasm] + H2O [cytoplasm] → ADP [cytoplasm] + H+ [lysosome] + Orthophosphate [cytoplasm] | several | - | Atp6v0a4 and Atp6v0b and Atp6v0c and Atp6v0e and Atp6v0d1 | -
ATPasel_1_EXP_20: V-Type ATPase, H+ Transporting, Lysosomal | ATP [cytoplasm] + H2O [cytoplasm] → ADP [cytoplasm] + H+ [lysosome] + Orthophosphate [cytoplasm] | several | - | Atp6v1d and Atp6v1f and Atp6v1g3 and Atp6v1e1 and Atp6v1b1 and Atp6v1a and Atp6v1h and Atp6v1c1 | -
ATPasel_1_EXP_21: V-Type ATPase, H+ Transporting, Lysosomal | ATP [cytoplasm] + H2O [cytoplasm] → ADP [cytoplasm] + H+ [lysosome] + Orthophosphate [cytoplasm] | several | - | Atp6v1d and Atp6v1f and Atp6v1h and Atp6v1e1 and Atp6v1c2 and Atp6v1g2 and Atp6v1b1 and Atp6v1a | -
ATPasel_1_EXP_22: V-Type ATPase, H+ Transporting, Lysosomal | ATP [cytoplasm] + H2O [cytoplasm] → ADP [cytoplasm] + H+ [lysosome] + Orthophosphate [cytoplasm] | several | - | Atp6v1d and Atp6v1f and Atp6v1g2 and Atp6v1c1 and Atp6v1a and Atp6v1e2 and Atp6v1h and Atp6v1b2 | -
ATPasel_1_EXP_23: V-Type ATPase, H+ Transporting, Lysosomal | ATP [cytoplasm] + H2O [cytoplasm] → ADP [cytoplasm] + H+ [lysosome] + Orthophosphate [cytoplasm] | several | - | Atp6v1d and Atp6v1h and Atp6v1f and Atp6v1a and Atp6v1e2 and Atp6v1g1 and Atp6v1c1 and Atp6v1b2 | -
ATPasel_1_EXP_24: V-Type ATPase, H+ Transporting, Lysosomal | ATP [cytoplasm] + H2O [cytoplasm] → ADP [cytoplasm] + H+ [lysosome] + Orthophosphate [cytoplasm] | several | - | Atp6v1d and Atp6v1h and Atp6v1f and Atp6v1g2 and Atp6v1c2 and Atp6v1b1 and Atp6v1e2 and Atp6v1a | -
ATPasel_1_EXP_25: V-Type ATPase, H+ Transporting, Lysosomal | ATP [cytoplasm] + H2O [cytoplasm] → ADP [cytoplasm] + H+ [lysosome] + Orthophosphate [cytoplasm] | several | - | Atp6v1d and Atp6v1f and Atp6v1g2 and Atp6v1b1 and Atp6v1e1 and Atp6v1c1 and Atp6v1a and Atp6v1h | -
ATPasel_1_EXP_26: V-Type ATPase, H+ Transporting, Lysosomal | ATP [cytoplasm] + H2O [cytoplasm] → ADP [cytoplasm] + H+ [lysosome] + Orthophosphate [cytoplasm] | several | - | Atp6v1d and Atp6v1f and Atp6v1e2 and Atp6v1g3 and Atp6v1h and Atp6v1a and Atp6v1b2 and Atp6v1c1 | -
ATPasel_1_EXP_27: V-Type ATPase, H+ Transporting, Lysosomal | ATP [cytoplasm] + H2O [cytoplasm] → ADP [cytoplasm] + H+ [lysosome] + Orthophosphate [cytoplasm] | several | - | Atp6v1d and Atp6v1h and Atp6v1f and Atp6v1g2 and Atp6v1e2 and Atp6v1c1 and Atp6v1a and Atp6v1b2 | -
ATPasel_1_EXP_28: V-Type ATPase, H+ Transporting, Lysosomal | ATP [cytoplasm] + H2O [cytoplasm] → ADP [cytoplasm] + H+ [lysosome] + Orthophosphate [cytoplasm] | several | - | Atp6v1d and Atp6v1f and Atp6v1h and Atp6v1e1 and Atp6v1b1 and Atp6v1a and Atp6v1g3 and Atp6v1c1 | -
ATPasel_1_EXP_29: V-Type ATPase, H+ Transporting, Lysosomal | ATP [cytoplasm] + H2O [cytoplasm] → ADP [cytoplasm] + H+ [lysosome] + Orthophosphate [cytoplasm] | several | - | Atp6v1d and Atp6v1h and Atp6v1f and Atp6v1g2 and Atp6v1e1 and Atp6v1c1 and Atp6v1b1 and Atp6v1a | -
ATPasel_1_EXP_3: V-Type ATPase, H+ Transporting, Lysosomal | ATP [cytoplasm] + H2O [cytoplasm] → ADP [cytoplasm] + H+ [lysosome] + Orthophosphate [cytoplasm] | several | - | Atp6v0b and Atp6v0c and Atp6v0e and Atp6v0a1 and Atp6v0d2 | -
ATPasel_1_EXP_30: V-Type ATPase, H+ Transporting, Lysosomal | ATP [cytoplasm] + H2O [cytoplasm] → ADP [cytoplasm] + H+ [lysosome] + Orthophosphate [cytoplasm] | several | - | Atp6v1d and Atp6v1f and Atp6v1e1 and Atp6v1a and Atp6v1h and Atp6v1g3 and Atp6v1c1 and Atp6v1b2 | -
ATPasel_1_EXP_31: V-Type ATPase, H+ Transporting, Lysosomal | ATP [cytoplasm] + H2O [cytoplasm] → ADP [cytoplasm] + H+ [lysosome] + Orthophosphate [cytoplasm] | several | - | Atp6v1d and Atp6v1h and Atp6v1f and Atp6v1g2 and Atp6v1b1 and Atp6v1e2 and Atp6v1c1 and Atp6v1a | -
ATPasel_1_EXP_32: V-Type ATPase, H+ Transporting, Lysosomal | ATP [cytoplasm] + H2O [cytoplasm] → ADP [cytoplasm] + H+ [lysosome] + Orthophosphate [cytoplasm] | several | - | Atp6v1d and Atp6v1f and Atp6v1g2 and Atp6v1e2 and Atp6v1h and Atp6v1a and Atp6v1b2 and Atp6v1c1 | -
ATPasel_1_EXP_33: V-Type ATPase, H+ Transporting, Lysosomal | ATP [cytoplasm] + H2O [cytoplasm] → ADP [cytoplasm] + H+ [lysosome] + Orthophosphate [cytoplasm] | several | - | Atp6v1d and Atp6v1h and Atp6v1f and Atp6v1b1 and Atp6v1a and Atp6v1e2 and Atp6v1g1 and Atp6v1c1 | -
ATPasel_1_EXP_34: V-Type ATPase, H+ Transporting, Lysosomal | ATP [cytoplasm] + H2O [cytoplasm] → ADP [cytoplasm] + H+ [lysosome] + Orthophosphate [cytoplasm] | several | - | Atp6v1d and Atp6v1f and Atp6v1g3 and Atp6v1c2 and Atp6v1b1 and Atp6v1a and Atp6v1e2 and Atp6v1h | -
ATPasel_1_EXP_35: V-Type ATPase, H+ Transporting, Lysosomal | ATP [cytoplasm] + H2O [cytoplasm] → ADP [cytoplasm] + H+ [lysosome] + Orthophosphate [cytoplasm] | several | - | Atp6v1d and Atp6v1f and Atp6v1c2 and Atp6v1b1 and Atp6v1e2 and Atp6v1g3 and Atp6v1h and Atp6v1a | -
ATPasel_1_EXP_36: V-Type ATPase, H+ Transporting, Lysosomal | ATP [cytoplasm] + H2O [cytoplasm] → ADP [cytoplasm] + H+ [lysosome] + Orthophosphate [cytoplasm] | several | - | Atp6v1d and Atp6v1f and Atp6v1g2 and Atp6v1b1 and Atp6v1h and Atp6v1e1 and Atp6v1a and Atp6v1c1 | -
ATPasel_1_EXP_37: V-Type ATPase, H+ Transporting, Lysosomal | ATP [cytoplasm] + H2O [cytoplasm] → ADP [cytoplasm] + H+ [lysosome] + Orthophosphate [cytoplasm] | several | - | Atp6v1d and Atp6v1h and Atp6v1f and Atp6v1g3 and Atp6v1e1 and Atp6v1c1 and Atp6v1a and Atp6v1b2 | -
ATPasel_1_EXP_38: V-Type ATPase, H+ Transporting, Lysosomal | ATP [cytoplasm] + H2O [cytoplasm] → ADP [cytoplasm] + H+ [lysosome] + Orthophosphate [cytoplasm] | several | - | Atp6v1d and Atp6v1h and Atp6v1f and Atp6v1g3 and Atp6v1e2 and Atp6v1a and Atp6v1b2 and Atp6v1c1 | -
ATPasel_1_EXP_39: V-Type ATPase, H+ Transporting, Lysosomal | ATP [cytoplasm] + H2O [cytoplasm] → ADP [cytoplasm] + H+ [lysosome] + Orthophosphate [cytoplasm] | several | - | Atp6v1d and Atp6v1f and Atp6v1g3 and Atp6v1e1 and Atp6v1a and Atp6v1h and Atp6v1c1 and Atp6v1b2 | -
ATPasel_1_EXP_4: V-Type ATPase, H+ Transporting, Lysosomal | ATP [cytoplasm] + H2O [cytoplasm] → ADP [cytoplasm] + H+ [lysosome] + Orthophosphate [cytoplasm] | several | - | Atp6v0b and Atp6v0c and Atp6v0e and Atp6v0a1 and Atp6v0d1 | -
ATPasel_1_EXP_40: V-Type ATPase, H+ Transporting, Lysosomal | ATP [cytoplasm] + H2O [cytoplasm] → ADP [cytoplasm] + H+ [lysosome] + Orthophosphate [cytoplasm] | several | - | Atp6v1d and Atp6v1h and Atp6v1f and Atp6v1b1 and Atp6v1e2 and Atp6v1g3 and Atp6v1c1 and Atp6v1a | -
ATPasel_1_EXP_41: V-Type ATPase, H+ Transporting, Lysosomal | ATP [cytoplasm] + H2O [cytoplasm] → ADP [cytoplasm] + H+ [lysosome] + Orthophosphate [cytoplasm] | several | - | Atp6v1d and Atp6v1f and Atp6v1e2 and Atp6v1g3 and Atp6v1h and Atp6v1c1 and Atp6v1a and Atp6v1b2 | -
ATPasel_1_EXP_42: V-Type ATPase, H+ Transporting, Lysosomal | ATP [cytoplasm] + H2O [cytoplasm] → ADP [cytoplasm] + H+ [lysosome] + Orthophosphate [cytoplasm] | several | - | Atp6v1d and Atp6v1f and Atp6v1c2 and Atp6v1g2 and Atp6v1b1 and Atp6v1e2 and Atp6v1h and Atp6v1a | -
ATPasel_1_EXP_43: V-Type ATPase, H+ Transporting, Lysosomal | ATP [cytoplasm] + H2O [cytoplasm] → ADP [cytoplasm] + H+ [lysosome] + Orthophosphate [cytoplasm] | several | - | Atp6v1d and Atp6v1h and Atp6v1f and Atp6v1g3 and Atp6v1e1 and Atp6v1c2 and Atp6v1a and Atp6v1b2 | -
ATPasel_1_EXP_44: V-Type ATPase, H+ Transporting, Lysosomal | ATP [cytoplasm] + H2O [cytoplasm] → ADP [cytoplasm] + H+ [lysosome] + Orthophosphate [cytoplasm] | several | - | Atp6v1d and Atp6v1h and Atp6v1f and Atp6v1c2 and Atp6v1a and Atp6v1e2 and Atp6v1g1 and Atp6v1b2 | -
ATPasel_1_EXP_45: V-Type ATPase, H+ Transporting, Lysosomal | ATP [cytoplasm] + H2O [cytoplasm] → ADP [cytoplasm] + H+ [lysosome] + Orthophosphate [cytoplasm] | several | - | Atp6v1d and Atp6v1f and Atp6v1c1 and Atp6v1g2 and Atp6v1a and Atp6v1e2 and Atp6v1h and Atp6v1b2 | -
ATPasel_1_EXP_46: V-Type ATPase, H+ Transporting, Lysosomal | ATP [cytoplasm] + H2O [cytoplasm] → ADP [cytoplasm] + H+ [lysosome] + Orthophosphate [cytoplasm] | several | - | Atp6v1d and Atp6v1f and Atp6v1g3 and Atp6v1b1 and Atp6v1e2 and Atp6v1h and Atp6v1c1 and Atp6v1a | -
ATPasel_1_EXP_47: V-Type ATPase, H+ Transporting, Lysosomal | ATP [cytoplasm] + H2O [cytoplasm] → ADP [cytoplasm] + H+ [lysosome] + Orthophosphate [cytoplasm] | several | - | Atp6v1d and Atp6v1h and Atp6v1f and Atp6v1e1 and Atp6v1g2 and Atp6v1b1 and Atp6v1a and Atp6v1c1 | -
ATPasel_1_EXP_48: V-Type ATPase, H+ Transporting, Lysosomal | ATP [cytoplasm] + H2O [cytoplasm] → ADP [cytoplasm] + H+ [lysosome] + Orthophosphate [cytoplasm] | several | - | Atp6v1d and Atp6v1f and Atp6v1h and Atp6v1g3 and Atp6v1e1 and Atp6v1c2 and Atp6v1a and Atp6v1b2 | -
ATPasel_1_EXP_49: V-Type ATPase, H+ Transporting, Lysosomal | ATP [cytoplasm] + H2O [cytoplasm] → ADP [cytoplasm] + H+ [lysosome] + Orthophosphate [cytoplasm] | several | - | Atp6v1d and Atp6v1h and Atp6v1f and Atp6v1e1 and Atp6v1c1 and Atp6v1a and Atp6v1g3 and Atp6v1b2 | -
ATPasel_1_EXP_5: V-Type ATPase, H+ Transporting, Lysosomal | ATP [cytoplasm] + H2O [cytoplasm] → ADP [cytoplasm] + H+ [lysosome] + Orthophosphate [cytoplasm] | several | - | Atp6v0b and Atp6v0c and Atp6v0e and Atp6v0a4 and Atp6v0d2 | -
ATPasel_1_EXP_50: V-Type ATPase, H+ Transporting, Lysosomal | ATP [cytoplasm] + H2O [cytoplasm] → ADP [cytoplasm] + H+ [lysosome] + Orthophosphate [cytoplasm] | several | - | Atp6v1d and Atp6v1f and Atp6v1g2 and Atp6v1h and Atp6v1e1 and Atp6v1a and Atp6v1b2 and Atp6v1c1 | -
ATPasel_1_EXP_51: V-Type ATPase, H+ Transporting, Lysosomal | ATP [cytoplasm] + H2O [cytoplasm] → ADP [cytoplasm] + H+ [lysosome] + Orthophosphate [cytoplasm] | several | - | Atp6v1d and Atp6v1f and Atp6v1g2 and Atp6v1e1 and Atp6v1c1 and Atp6v1a and Atp6v1h and Atp6v1b2 | -
ATPasel_1_EXP_52: V-Type ATPase, H+ Transporting, Lysosomal | ATP [cytoplasm] + H2O [cytoplasm] → ADP [cytoplasm] + H+ [lysosome] + Orthophosphate [cytoplasm] | several | - | Atp6v1d and Atp6v1f and Atp6v1g3 and Atp6v1e1 and Atp6v1c1 and Atp6v1a and Atp6v1h and Atp6v1b2 | -
ATPasel_1_EXP_53: V-Type ATPase, H+ Transporting, Lysosomal | ATP [cytoplasm] + H2O [cytoplasm] → ADP [cytoplasm] + H+ [lysosome] + Orthophosphate [cytoplasm] | several | - | Atp6v1d and Atp6v1f and Atp6v1g3 and Atp6v1e2 and Atp6v1h and Atp6v1c1 and Atp6v1a and Atp6v1b2 | -
ATPasel_1_EXP_54: V-Type ATPase, H+ Transporting, Lysosomal | ATP [cytoplasm] + H2O [cytoplasm] → ADP [cytoplasm] + H+ [lysosome] + Orthophosphate [cytoplasm] | several | - | Atp6v1d and Atp6v1f and Atp6v1e1 and Atp6v1c1 and Atp6v1a and Atp6v1h and Atp6v1g1 and Atp6v1b2 | -
ATPasel_1_EXP_55: V-Type ATPase, H+ Transporting, Lysosomal | ATP [cytoplasm] + H2O [cytoplasm] → ADP [cytoplasm] + H+ [lysosome] + Orthophosphate [cytoplasm] | several | - | Atp6v1d and Atp6v1f and Atp6v1g2 and Atp6v1b1 and Atp6v1h and Atp6v1e1 and Atp6v1c1 and Atp6v1a | -
ATPasel_1_EXP_56: V-Type ATPase, H+ Transporting, Lysosomal | ATP [cytoplasm] + H2O [cytoplasm] → ADP [cytoplasm] + H+ [lysosome] + Orthophosphate [cytoplasm] | several | - | Atp6v1d and Atp6v1f and Atp6v1e1 and Atp6v1c2 and Atp6v1a and Atp6v1h and Atp6v1g3 and Atp6v1b2 | -